Lactobacillus parabrevis ATCC 53295 (Tjmoutinho/Lactobacillus): D-Glutamine and D-glutamate metabolism
Organism: Levilactobacillus parabrevis ATCC 53295
3 reactions and 7 genes.
The model file names no subsystems; reactions are grouped by the subsystem or pathway that their identifiers have in BiGG, VMH, KEGG or MetaCyc, so a group may be only a fragment of its pathway.

reaction | equation | compartment | EC | gene rule | PMID
rxn00193_c: glutamate racemase | L-Glutamate <=> D-Glutamate | cytosol | 5.1.1.3 | 1267003_._4_._peg_._47 | -
rxn02008_c: UDP-N-acetylmuramoyl-L-alanine:D-glutamate ligase(ADP-forming) | ATP + D-Glutamate + UDP-N-acetylmuramoyl-L-alanine => ADP + Phosphate + H+ + UDP-N-acetylmuramoyl-L-alanyl-D-glutamate | cytosol | 6.3.2.9 | 1267003_._4_._peg_._2158 or 1267003_._4_._peg_._2159 or 1267003_._4_._peg_._2160 or 1267003_._4_._peg_._2161 or 1267003_._4_._peg_._2163 or 1267003_._4_._peg_._2337 | -
rxn02286_c: UDP-N-acetylmuramate:L-alanine ligase (ADP-forming) | ATP + L-Alanine + UDP-MurNAc => ADP + Phosphate + H+ + UDP-N-acetylmuramoyl-L-alanine | cytosol | 6.3.2.8 | - | -